One subsystem of L_lactis_NZ9000 (DriesClose/Validation-PaRMMoSaHN), a genome-scale metabolic model of an organism or community that the file does not name: 17 reactions and 4 genes.

1. ATP:2'-deoxy-5-hydroxymethylcytidine-5'-diphosphate phosphotransferase, EC 2.7.4.6
   ATP + 2'-Deoxy-5-hydroxymethylcytidine-5'-diphosphate <-> ADP + 2'-Deoxy-5-hydroxymethylcytidine-5'-triphosphate  (cytosol)
   Genes: KDHFCO_12245
   KEGG R00139; MetaNetX MNXR106405

2. ATP:UDP phosphotransferase, EC 2.7.4.6
   ATP + UDP <-> ADP + UTP  (cytosol)
   Genes: KDHFCO_12245
   KEGG R00156; MetaNetX MNXR101935

3. UTP:ammonia ligase(ADP-forming), EC 6.3.4.2
   ATP + NH3 + UTP -> Phosphate + 2 H+ + ADP + CTP  (cytosol)
   Genes: KDHFCO_02430
   KEGG R00571; MetaNetX MNXR96944

4. ATP:CDP phosphotransferase, EC 2.7.4.6
   ATP + CDP <-> ADP + CTP  (cytosol)
   Genes: KDHFCO_12245
   KEGG R00570; MetaNetX MNXR101936

5. UTP:L-glutamine amido-ligase (ADP-forming), EC 6.3.4.2
   H2O + ATP + L-Glutamine + UTP -> Phosphate + 2 H+ + ADP + L-Glutamate + CTP  (cytosol)
   Genes: KDHFCO_02430
   KEGG R00573; MetaNetX MNXR96945

6. ATP:UMP phosphotransferase, EC 2.7.4.22, 2.7.4.14, 2.7.4.5
   H+ + ATP + UMP <-> ADP + UDP  (cytosol)
   Genes: KDHFCO_11875
   KEGG R00158; MetaNetX MNXR105118

7. ATP:GDP phosphotransferase, EC 2.7.4.6
   ATP + GDP <-> ADP + GTP  (cytosol)
   Genes: KDHFCO_12245
   KEGG R00330; MetaNetX MNXR96119

8. ATP:nucleoside-diphosphate phosphotransferase, EC 2.7.4.6
   ATP + NDP <-> ADP + NTP  (cytosol)
   Genes: KDHFCO_12245
   KEGG R00331; MetaNetX MNXR106478

9. ATP:CMP phosphotransferase, EC 2.7.4.14, 2.7.4.25
   H+ + ATP + CMP -> ADP + CDP  (cytosol)
   Genes: KDHFCO_03865 or KDHFCO_11875
   KEGG R00512; MetaNetX MNXR97047

10. ATP:IDP phosphotransferase, EC 2.7.4.6
   ATP + IDP <-> ADP + ITP  (cytosol)
   Genes: KDHFCO_12245
   KEGG R00722; MetaNetX MNXR101941

11. ATP:dADP phosphotransferase, EC 2.7.4.6
   ATP + dADP <-> ADP + dATP  (cytosol)
   Genes: KDHFCO_12245
   KEGG R01137; MetaNetX MNXR101940

12. ATP:dCMP phosphotransferase, EC 2.7.4.14, 2.7.4.25
   H+ + ATP + dCMP <-> ADP + dCDP  (cytosol)
   Genes: KDHFCO_03865 or KDHFCO_11875
   KEGG R01665; MetaNetX MNXR97053

13. ATP:dCDP phosphotransferase, EC 2.7.4.6
   ATP + dCDP <-> ADP + dCTP  (cytosol)
   Genes: KDHFCO_12245
   KEGG R02326; MetaNetX MNXR101939

14. ATP:dGDP phosphotransferase, EC 2.7.4.6
   ATP + dGDP <-> ADP + dGTP  (cytosol)
   Genes: KDHFCO_12245
   KEGG R01857; MetaNetX MNXR96118

15. ATP:dTDP phosphotransferase, EC 2.7.4.6
   ATP + dTDP <-> ADP + TTP  (cytosol)
   Genes: KDHFCO_12245
   KEGG R02093; MetaNetX MNXR101937

16. ATP:dUDP phosphotransferase, EC 2.7.4.6
   ATP + dUDP <-> ADP + dUTP  (cytosol)
   Genes: KDHFCO_12245
   KEGG R02331; MetaNetX MNXR101938

17. ATP:dIDP phosphotransferase, EC 2.7.4.6
   ATP + dIDP <-> ADP + dITP  (cytosol)
   Genes: KDHFCO_12245
   KEGG R03530; MetaNetX MNXR101934

Genes: KDHFCO_12245, KDHFCO_11875, KDHFCO_03865, KDHFCO_02430

Subsystem: UTP and CTP de novo biosynthesis